One subsystem of 1167_or_mb1_mdr_rdr_dp_mb2_lib_bz_fix (JorgeAEP/JorgeEspejel_MasterThesis), a genome-scale metabolic model of an organism or community that the file does not name: 5 reactions and 4 genes.
The model file names no subsystems; reactions are grouped by the subsystem or pathway that their identifiers have in BiGG, VMH, KEGG or MetaCyc, so a group may be only a fragment of its pathway.

- N-Carbamoyl-beta-alanine + H2O + 2 H+ → Beta-Alanine + CO2 + Ammonium in the cytosol. Beta-ureidopropionase (EC 3.5.1.6), encoded by BDLOJB_02376.
- DCMP + H2O + H+ → DUMP + Ammonium in the cytosol. DCMP deaminase (EC 3.5.4.12), encoded by BDLOJB_02037.
- Cytidine + ITP → CMP + H+ + IDP in the cytosol. ITP:cytidine 5'-phosphotransferase (EC 2.7.1.48), encoded by BDLOJB_01394.
- H+ + IDP + Phosphoenolpyruvate → ITP + Pyruvate in the cytosol. Pyruvate kinase(5) (EC 2.7.1.40), encoded by BDLOJB_02636.
- ITP + Uridine → H+ + IDP + UMP in the cytosol. Uridine kinase (ITP:Uridine) (EC 2.7.1.48), encoded by BDLOJB_01394.

Subsystem: Pyrimidine metabolism